2702.328 (emmamglass/bacterialvaginosis_interactions): Peptidoglycan biosynthesis
Organism: Gardnerella vaginalis
8 reactions and 6 genes.
The model file names no subsystems; reactions are grouped by the subsystem or pathway that their identifiers have in BiGG, VMH, KEGG or MetaCyc, so a group may be only a fragment of its pathway.
Gene identifiers with a prefix, such as lje:BUE77_02575, appear to be sequence matches in KEGG and can belong to other species.

1. Undecaprenyl-diphosphate phosphohydrolase (rxn03901_c), EC 3.6.1.27
   Bactoprenyl diphosphate + H2O → Phosphate + 2 H+ + Undecaprenylphosphate  (cytosol)
   Genes: lje:BUE77_02575

2. Udpmurac(Oyl-L-Ala-D-Gamma-Glu-L-Lys-D-Ala-D-Ala):Undecaprenyl-Phosphate Phospho-N-Acetylmuramoyl-Pentapeptide-Transferase (rxn03903_c), EC 2.7.8.13
   Undecaprenylphosphate + UDPMurAc(oyl-L-Ala-D-gamma-Glu-L-Lys-D-Ala-D-Ala) ⇌ MurAc(oyl-L-Ala-D-gamma-Glu-L-Lys-D-Ala-D-Ala)-diphospho- undecaprenol + UMP  (cytosol)
   Genes: gvh:HMPREF9231_1086

3. Udp-N-Acetylmuramoyl-L-Alanyl-Gamma-D-Glutamyl-Meso-2,6-Diaminopimeloyl-D-Alanyl-D-Alanine:Undecaprenyl-Phosphate Phospho-N-Acetylmuramoyl-Pentapeptide-Transferase (rxn03904_c), EC 2.7.8.13
   UDP-N-acetylmuramoyl-L-alanyl-D-glutamyl-6-carboxy-L-lysyl-D-alanyl- D-alanine + Undecaprenylphosphate ⇌ Undecaprenyl-diphospho-N-acetylmuramoyl-L-alanyl-D-glutamyl-meso-2-6-diaminopimeloyl-D-alanyl-D-alanine + UMP  (cytosol)
   Genes: gvh:HMPREF9231_1086

4. Udp-N-Acetyl-D-Glucosamine:Undecaprenyl-Diphospho-N-Acetylmuramoyl-L-Alanyl-Gamma-D-Glutamyl-Meso-2,6-Diaminopimeloyl-D-Alanyl-D-Alanine 4-Beta-N-Acetylglucosaminlytransferase (rxn03408_c), EC 2.4.1.227
   UDP-N-acetylglucosamine + Undecaprenyl-diphospho-N-acetylmuramoyl-L-alanyl-D-glutamyl-meso-2-6-diaminopimeloyl-D-alanyl-D-alanine ⇌ Undecaprenyl-diphospho-N-acetylmuramoyl--N-acetylglucosamine-L-ala-D-glu-meso-2-6-diaminopimeloyl-D-ala-D-ala + UDP  (cytosol)
   Genes: lxy:O159_16300 or gvh:HMPREF9231_1083

5. Udp-N-Acetyl-D-Glucosamine:N-Acetyl-Alpha-D-Muramyl(Oyl-L-Ala-Gamma-D-Glu-L-Lys-D-Ala-D-Ala)-Diphosphoundecaprenol 4-Beta-N-Acetylglucosaminlytransferase (rxn03933_c), EC 2.4.1.227
   UDP-N-acetylglucosamine + MurAc(oyl-L-Ala-D-gamma-Glu-L-Lys-D-Ala-D-Ala)-diphospho- undecaprenol ⇌ Undecaprenyl-diphospho-N-acetylmuramoyl-(N-acetylglucosamine)-L-alanyl-gamma-D-glutamyl-L-lysyl-D-alanyl-D-alanine + UDP  (cytosol)
   Genes: lxy:O159_16300 or gvh:HMPREF9231_1083

6. Udp-N-Acetylmuramoyl-L-Alanyl-D-Glutamyl-L-Lysine:Alanyl-D-Alanine Ligase (Adp-Forming) (rxn03140_c), EC 6.3.2.10
   UDP-N-acetylmuramoyl-L-alanyl-D-glutamyl-L-lysine + ATP + Ala-Ala ⇌ UDP-N-acetylmuramoyl-L-alanyl-D-glutamyl-L-lysyl-D-alanyl-D-alanine + ADP + Phosphate + H+  (cytosol)
   Genes: gvh:HMPREF9231_1087 or slac:SKTS_14590

7. UDP-N-acetylmuramoyl-L-alanyl-D-glutamate:L-lysine ligase (rxn02010_c), EC 6.3.2.7
   ATP + L-Lysine + UDP-N-acetylmuramoyl-L-alanyl-D-glutamate → UDP-N-acetylmuramoyl-L-alanyl-gamma-D-glutamyl-L-lysine + ADP + Phosphate + H+  (cytosol)

8. UDP-N-acetylmuramoyl-L-alanyl-D-glutamyl-L-lysine:alanyl-D-alanine (rxn03141_c), EC 6.3.2.10
   UDP-N-acetylmuramoyl-L-alanyl-gamma-D-glutamyl-L-lysine + ATP + Ala-Ala → UDPMurAc(oyl-L-Ala-D-gamma-Glu-L-Lys-D-Ala-D-Ala) + ADP + Phosphate + H+  (cytosol)